Pyruvate metabolism in Escherichia coli O104 H4 str 01 09591
Subsystem of AGORA2 Escherichia coli O104 H4 str 01 09591, a genome-scale metabolic model of Escherichia coli O104 H4 str 01 09591, version 2.01. It holds 34 reactions and 70 genes.

reaction | equation | compartment | EC | gene rule | PMID
3SCITMCOAHL: L-Citramalyl-CoA hydro-lyase | (3S)-citramalyl-CoA(5-) <-> Water + itaconyl-CoA(5-) | cytosol | - | HUSEC41_RS21410 | -
AACGLYDH: aldehyde dehydrogenase (aminoacetaldehyde, nad[c]) | Aminoacetaldehyde + Water + Nicotinamide adenine dinucleotide <-> Glycine + 2 proton + Nicotinamide adenine dinucleotide - reduced | cytosol | 1.2.1.3 | WP_000153502.1 or WP_000115944.1 or WP_000183978.1 | -
ACALD: acetaldehyde dehydrogenase (acetylating) | Acetaldehyde + Coenzyme A + Nicotinamide adenine dinucleotide <-> Acetyl-CoA + proton + Nicotinamide adenine dinucleotide - reduced | cytosol | 1.2.1.10 | HUSEC41_RS14015 or WP_000044314.1 | -
ACCOACL: Acetyl-CoA:carbon-dioxide ligase (ADP-forming) | Acetyl-CoA + Carboxybiotin-carboxyl-carrier protein -> Holocarboxylase (biotin covalent bound to Lys residue of apoC) + Malonyl-CoA | cytosol | 6.4.1.2 | HUSEC41_RS00960 and HUSEC41_RS13320 | -
POR4: Pyruvate-flavodoxin oxidoreductase (EC 1.2.7.-) | Acetyl-CoA + Carbon dioxide + Reduced ferredoxin <-> Coenzyme A + Oxidized ferredoxin + proton + Pyruvate | cytosol | 1.2.7.1 | HUSEC41_RS07925 | -
ACHBS: 2-aceto-2-hydroxybutanoate synthase | 2-Oxobutanoate + proton + Pyruvate -> (S)-2-Aceto-2-hydroxybutanoate + Carbon dioxide | cytosol | 2.2.1.6 | WP_000168480.1 or WP_001387298.1 | -
HOHPL: 4-hydroxy-2-oxohexanoate pyruvate-lyase (propanal-forming) | Propanal + Pyruvate <-> 4-Hydroxy-2-oxohexanoate | cytosol | - | HUSEC41_RS01870 or WP_001013499.1 | -
LDH_D: D-Lactate Dehydrogenase | D-lactate + Nicotinamide adenine dinucleotide <-> proton + Nicotinamide adenine dinucleotide - reduced + Pyruvate | cytosol | 1.1.1.28 | HUSEC41_RS07940 or HUSEC41_RS07940 | -
PFL: pyruvate formate lyase | Coenzyme A + Pyruvate -> Acetyl-CoA + Formate | cytosol | 2.3.1.54 | (HUSEC41_RS04655 or HUSEC41_RS22820 or HUSEC41_RS18090 or HUSEC41_RS05075) or (HUSEC41_RS05070 or HUSEC41_RS04660) | -
PTAr: phosphotransacetylase | Acetyl-CoA + hydrogenphosphate <-> Acetyl phosphate + Coenzyme A | cytosol | 2.3.1.8 | WP_000086722.1 or HUSEC41_RS13225 or WP_000582981.1 | -
ACKr: acetate kinase | Acetate + ATP <-> Acetyl phosphate + ADP | cytosol | 2.7.2.1 | (HUSEC41_RS18095 or WP_000095707.1 or HUSEC41_RS13220) or (HUSEC41_RS18095 or WP_001352528.1) | -
ACYP_2: acylphosphatase (2) | Acetyl phosphate + Water -> Acetate + proton + hydrogenphosphate | cytosol | 3.6.1.7 | HUSEC41_RS05440 | -
PPIACPT: Pyrophosphate:acetate phosphotransferase | Acetate + Diphosphate -> Acetyl phosphate + hydrogenphosphate | cytosol | - | WP_000661649.1 or WP_000855388.1 or HUSEC41_RS02785 or HUSEC41_RS01690 | -
FHL: Formate-hydrogen lyase | Formate + proton -> Carbon dioxide + Hydrogen | cytosol | 1.2.1.2, 1.12.1.2 | - | -
POX: pyruvate oxidase | Water + Pyruvate + Ubiquinone-8 -> Acetate + Carbon dioxide + Ubiquinol-8 | cytosol | 1.2.2.2 | HUSEC41_RS04900 | -
PYROX: pyruvate oxidase | proton + O2 + hydrogenphosphate + Pyruvate -> Acetyl phosphate + Carbon dioxide + Hydrogen peroxide | cytosol | 1.2.3.3 | WP_000815352.1 | -
ACTNR: (R)-Acetoin racemase | (R)-Acetoin <-> (S)-Acetoin | cytosol | - | HUSEC41_RS19450 or WP_000816280.1 | -
AKGS: 2-Oxogluterate synthase | Carbon dioxide + Nicotinamide adenine dinucleotide - reduced + Succinyl-CoA -> 2-Oxoglutarate + Coenzyme A + Nicotinamide adenine dinucleotide | cytosol | 1.2.4.2, 1.8.1.4, 2.3.1.61 | HUSEC41_RS03775 or HUSEC41_RS03780 | -
ALCD19: alcohol dehydrogenase (glycerol) | D-Glyceraldehyde + proton + Nicotinamide adenine dinucleotide - reduced <-> Glycerol + Nicotinamide adenine dinucleotide | cytosol | 1.1.1.1 | (HUSEC41_RS20795 or HUSEC41_RS24950 or WP_000737352.1 or HUSEC41_RS27660 or WP_001386983.1 or WP_001422798.1 or HUSEC41_RS27655 or WP_000645195.1 or HUSEC41_RS22415 or WP_000061766.1 or HUSEC41_RS08435 or HUSEC41_RS01725) or WP_001058807.1 | -
ALCD22_L: Alcohol Dehydrogenase (L-Lactaldehyde) | (S)-lactaldehyde + Nicotinamide adenine dinucleotide -> proton + methylglyoxal + Nicotinamide adenine dinucleotide - reduced | cytosol | 1.1.1.21, 1.1.1.6 | WP_001058807.1 | -
LGTHL: Lactoylglutathione Lyase | Reduced glutathione + methylglyoxal -> (R)-S-lactoylglutathionate(1-) | cytosol | 4.4.1.5 | WP_001237796.1 or HUSEC41_RS09345 | -
GLYOX: Hydroxyacylglutathione Hydrolase | Water + (R)-S-lactoylglutathionate(1-) -> Reduced glutathione + proton + D-lactate | cytosol | 3.1.2.6 | HUSEC41_RS01115 or WP_001052751.1 | -
D_LACD: D-Lactate dehydrogenase irreversible | 2 Ferricytochrome c + D-lactate -> 2 Ferrocytochrome C + 2 proton + Pyruvate | cytosol | 1.1.2.4, 1.1.2.5 | HUSEC41_RS07940 | -
LDH_D2: D-lactate dehydrogenase | D-lactate + Ubiquinone-8 -> Pyruvate + Ubiquinol-8 | cytosol | 1.1.2.4 | HUSEC41_RS07940 | -
LCADi: Lactaldehyde Dehydrogenase | Water + (S)-lactaldehyde + Nicotinamide adenine dinucleotide -> 2 proton + L-lactate + Nicotinamide adenine dinucleotide - reduced | cytosol | 1.2.1.22 | HUSEC41_RS20790 or HUSEC41_RS08090 | -
L_LACD: L-Lactate dehydrogenase, irreversible | 2 Ferricytochrome c + L-lactate -> 2 Ferrocytochrome C + 2 proton + Pyruvate | cytosol | - | HUSEC41_RS20940 | -
L_LACD2: L-Lactate dehydrogenase (ubiquinone) | L-lactate + Ubiquinone-8 -> Pyruvate + Ubiquinol-8 | cytosol | 1.1.2.3 | HUSEC41_RS20940 | -
L_LACD3: L-Lactate dehydrogenase (menaquinone) | L-lactate + Menaquinone 8 -> Menaquinol 8 + Pyruvate | cytosol | 1.1.2.3 | HUSEC41_RS20940 | -
LCAR2: Lactaldehyde reductase (glycolaldehyde) | glycolaldehyde + proton + Nicotinamide adenine dinucleotide - reduced <-> 1,2-Ethanediol + Nicotinamide adenine dinucleotide | cytosol | - | WP_000013588.1 or HUSEC41_RS15785 | -
ME2: Malic Enzyme (NADP) | L-malate + Nicotinamide adenine dinucleotide phosphate -> Carbon dioxide + Nicotinamide adenine dinucleotide phosphate - reduced + Pyruvate | cytosol | 1.1.1.40 | WP_000342642.1 or HUSEC41_RS14055 | -
DHAPT: Dihydroxyacetone phosphotransferase | glycerone + Phosphoenolpyruvate -> Dihydroxyacetone phosphate + Pyruvate | cytosol | 2.7.1.121 | HUSEC41_RS06830 or HUSEC41_RS06835 | -
MGSA: Methylglyoxal Synthase | Dihydroxyacetone phosphate -> methylglyoxal + hydrogenphosphate | cytosol | 4.2.3.3 | WP_001386685.1 or HUSEC41_RS05415 | -
PPC: phosphoenolpyruvate carboxylase | Carbon dioxide + Water + Phosphoenolpyruvate -> proton + Oxaloacetate + hydrogenphosphate | cytosol | 4.1.1.31 | WP_001005579.1 or HUSEC41_RS22845 | -
PPIOAACL: Pyrophosphate:oxaloacetate carboxy-lyase (transphosphorylating) | Oxaloacetate + Diphosphate -> Carbon dioxide + Phosphoenolpyruvate + hydrogenphosphate | cytosol | - | WP_000122080.1 or HUSEC41_RS16510 | -